Aminobenzoate degradation in Streptococcus gallolyticus (strain ATCC BAA-2069)
Subsystem of Path2Models BMID000000141209, a genome-scale metabolic model of Streptococcus gallolyticus (strain ATCC BAA-2069). It holds 2 reactions and 2 genes.
The model assigns no subsystems; reactions are grouped by the KEGG pathway of their KEGG reaction, so a group may be only a fragment of its pathway. Arrows are two-way because the pipeline did not curate directions.

- H2O + 4-nitrophenyl phosphate <=> H(+) + 4-nitrophenolate + phosphate in the intracellular. 4-Nitrophenyl phosphate phosphohydrolase (EC 3.1.3.1, 3.1.3.2, 3.1.3.41), encoded by SGGBAA2069_c14720.
- H2O + Benzoyl phosphate <=> 2 H(+) + benzoate + phosphate in the intracellular. Benzoyl phosphate phosphohydrolase (EC 3.6.1.7), encoded by SGGBAA2069_c17710.

Genes: SGGBAA2069_c14720, SGGBAA2069_c17710